Glycine, serine, alanine, and threonine metabolism in Clostridium botulinum B str Eklund 17B
Subsystem of AGORA2 Clostridium botulinum B str Eklund 17B, a genome-scale metabolic model of Clostridium botulinum B str Eklund 17B, version 2.01. It holds 18 reactions and 34 genes.

reaction | equation | compartment | EC | gene rule | PMID
ALSAR: O3-Acetyl-L-serine acetate-lyase (adding 3,4-dihydroxypyridin-1-yl) | 3,4-Dihydroxypyridine + O-Acetyl-L-serine <=> 3-(3,4-Dihydroxypyridin-1-yl)-L-alanine + Acetate + 2 proton | cytosol | - | CB17B_RS07545 or WP_012422673.1 or CB17B_RS11225 or CB17B_RS04050 or WP_012425147.1 | -
ASPKi: aspartate kinase, irreversible | L-aspartate + ATP => 4-Phospho-L-aspartate + ADP | cytosol | - | 508765.6.1213.peg or 508765.6.979.peg | -
ASAD: aspartate-semialdehyde dehydrogenase | L-Aspartate 4-semialdehyde + Nicotinamide adenine dinucleotide phosphate + hydrogenphosphate <=> 4-Phospho-L-aspartate + proton + Nicotinamide adenine dinucleotide phosphate - reduced | cytosol | 1.2.1.11 | 508765.6.2400_2.peg | -
CHOLD: choline dehydrogenase | Choline + Nicotinamide adenine dinucleotide => betaine aldehyde + proton + Nicotinamide adenine dinucleotide - reduced | cytosol | 1.1.1.-, 1.1.1.1 | CB17B_RS14365 or WP_012423960.1 or WP_012423408.1 or WP_012424983.1 or CB17B_RS15970 or WP_012425854.1 or CB17B_RS08405 or WP_012425447.1 or WP_012425595.1 | -
GCCb: glycine cleavage complex | S-Aminomethyldihydrolipoylprotein + 5,6,7,8-Tetrahydrofolate => Dihydrolipolprotein + 5,10-Methylenetetrahydrofolate + Ammonium | cytosol | 2.1.2.10 | WP_012425200.1 or CB17B_RS05375 | -
GCCc: glycine-cleavage complex | Dihydrolipolprotein + Nicotinamide adenine dinucleotide => proton + Lipoylprotein + Nicotinamide adenine dinucleotide - reduced | cytosol | 1.8.1.4 | CB17B_RS16250 | -
HSDx: homoserine dehydrogenase (NADH) | L-homoserine + Nicotinamide adenine dinucleotide <=> L-Aspartate 4-semialdehyde + proton + Nicotinamide adenine dinucleotide - reduced | cytosol | 1.1.1.3 | 508765.6.973.peg | -
HSDy: homoserine dehydrogenase (NADPH) | L-homoserine + Nicotinamide adenine dinucleotide phosphate <=> L-Aspartate 4-semialdehyde + proton + Nicotinamide adenine dinucleotide phosphate - reduced | cytosol | 1.1.1.3 | 508765.6.973.peg | -
HSK: homoserine kinase | ATP + L-homoserine => ADP + proton + O-phosphonato-L-homoserine(2-) | cytosol | 2.7.1.39 | 508765.6.2807_6.peg | -
THRS: Threonine Synthase | Water + O-phosphonato-L-homoserine(2-) => hydrogenphosphate + L-threonine | cytosol | 4.2.3.1 | 508765.6.2808.peg | -
THRD_L: L-Threonine Deaminase | L-threonine => 2-Oxobutanoate + Ammonium | cytosol | 4.3.1.19 | 508765.6.1003_1.peg | -
PGCDr: 3-Phospho-D-glycerateNAD+ 2-oxidoreductase | 3-Phospho-D-glycerate + Nicotinamide adenine dinucleotide <=> 3-phosphonatooxypyruvate(3-) + proton + Nicotinamide adenine dinucleotide - reduced | cytosol | 1.1.1.95 | 508765.6.3331.peg or 508765.6.918.peg | -
PSERT: Phosphoserine Transaminase | 3-phosphonatooxypyruvate(3-) + L-glutamate => 2-Oxoglutarate + O-Phospho-L-serine | cytosol | 2.6.1.52 | 508765.6.764_5.peg | -
PSP_L: Phosphoserine Phosphatase (L-Serine) | Water + O-Phospho-L-serine => hydrogenphosphate + L-serine | cytosol | 3.1.3.3 | 508765.6.2472_4.peg or 508765.6.728_4.peg | -
CYSTS2: L-Serine hydro-lyase (adding homocysteine) | Hydrogen sulfide + L-serine => L-cysteine + Water | cytosol | - | CB17B_RS15895 | -
GHMT2: glycine hydroxymethyltransferase | L-serine + 5,6,7,8-Tetrahydrofolate => Glycine + Water + 5,10-Methylenetetrahydrofolate | cytosol | - | 508765.6.1016.peg | -
SPTc: serine-pyruvate aminotransferase | Pyruvate + L-serine <=> L-alanine + 3-hydroxypyruvate | cytosol | 2.6.1.51 | CB17B_RS16495 and unknown gene | -
SARCOX: sarcosine oxidase | Water + O2 + Sarcosine => formaldehyde + Glycine + Hydrogen peroxide | cytosol | 1.5.3.1 | (CB17B_RS02210 or CB17B_RS05075) and unknown gene | -